One subsystem of Path2Models BMID000000142382, a genome-scale metabolic model of Chlamydia trachomatis K/SotonK1: 5 reactions and 6 genes.
The model assigns no subsystems; reactions are grouped by the KEGG pathway of their KEGG reaction, so a group may be only a fragment of its pathway. Arrows are two-way because the pipeline did not curate directions.

- ATP + L-aspartate(1-) <-> 4-phosphonato-L-aspartic acid(2-) + ADP in the intracellular. ATP:L-aspartate 4-phosphotransferase (EC 2.7.2.4), encoded by SOTONK1_00380 or MetaCyc_GJU4_383_MONOMER or MetaCyc_GJU4_713_MONOMER.
- H(+) + 4-phosphonato-L-aspartic acid(2-) + NADPH <-> L-aspartate 4-semialdehyde + NADP(+) + phosphate in the intracellular. L-Aspartate-4-semialdehyde:NADP+ oxidoreductase (phosphorylating) (EC 1.2.1.11), encoded by SOTONK1_00381 or MetaCyc_GJU4_384_MONOMER.
- H(+) + L-aspartate 4-semialdehyde + NADPH <-> L-homoserine zwitterion + NADP(+) in the intracellular. L-homoserine:NADP+ oxidoreductase (EC 1.1.1.3), encoded by MetaCyc_GJU4_383_MONOMER.
- L-methionine zwitterion + (6S)-5,6,7,8-tetrahydrofolate <-> homocysteine zwitterion + 5-methyltetrahydrofolate(2-) in the intracellular. 5-Methyltetrahydrofolate:L-homocysteine S-methyltransferase (EC 2.1.1.13, 2.1.1.14), no gene assigned.
- 2-oxoglutarate + L-cysteate(1-) <-> 3-sulfonatopyruvate(2-) + L-glutamate in the intracellular. L-cysteate:2-oxoglutarate aminotransferase (EC 2.6.1.1), encoded by MetaCyc_GJU4_672_MONOMER.

Subsystem: Cysteine and methionine metabolism